A KEGG organism pathway
Organism: Arvicanthis niloticus (African grass rat) (Eukaryotes > Animals > Mammals > Rodents)
Derived from the reference map by orthology, which does not show that the pathway is active here.

[Reaction sequence 1]
1. Glycine => 5-Aminolevulinate. Succinyl-CoA + Glycine <=> 5-Aminolevulinate + CoA + CO2 (R00830, EC 2.3.1.37). Catalysed by 5-aminolevulinate synthase: Alas1 (117693526), Alas2 (117694758).
2. 5-Aminolevulinate => Porphobilinogen. 2 5-Aminolevulinate <=> Porphobilinogen + 2 H2O (R00036, EC 4.2.1.24). Catalysed by porphobilinogen synthase: Alad (117708946).
3. Porphobilinogen => Hydroxymethylbilane. 4 Porphobilinogen + H2O <=> Hydroxymethylbilane + 4 Ammonia (R00084, EC 2.5.1.61). Catalysed by hydroxymethylbilane synthase: Hmbs (143439085).
4. Hydroxymethylbilane => Uroporphyrinogen III. Hydroxymethylbilane <=> Uroporphyrinogen III + H2O (R03165, EC 4.2.1.75). Catalysed by uroporphyrinogen-III synthase: Uros (117703557).
5. Uroporphyrinogen III => Coproporphyrinogen III. Uroporphyrinogen III <=> Coproporphyrinogen III + 4 CO2 (R03197, EC 4.1.1.37). Catalysed by uroporphyrinogen decarboxylase: Urod (117709309).
6. Coproporphyrinogen III => Protoporphyrinogen IX. Coproporphyrinogen III + Oxygen <=> Protoporphyrinogen IX + 2 CO2 + 2 H2O (R03220, EC 1.3.3.3). Catalysed by coproporphyrinogen III oxidase: Cpox (117718213).
7. Protoporphyrinogen IX => Protoporphyrin. Protoporphyrinogen IX + 3 Oxygen <=> Protoporphyrin + 3 Hydrogen peroxide (R03222, EC 1.3.3.4). Catalysed by protoporphyrinogen/coproporphyrinogen III oxidase: Ppox (117721489).
8. Protoporphyrin => Heme. Protoporphyrin + Fe2+ <=> Heme + 2 H+ (R00310, EC 4.98.1.1). Catalysed by protoporphyrin/coproporphyrin ferrochelatase: Fech (117719914).

[Reaction sequence 2]
1. L-Tryptophan => L-Formylkynurenine. L-Tryptophan + Oxygen <=> L-Formylkynurenine (R00678, EC 1.13.11.11, 1.13.11.52). Catalysed by tryptophan 2,3-dioxygenase: Tdo2 (117707292); indoleamine 2,3-dioxygenase: Ido2 (117721718), Ido1 (117721974).
2. L-Formylkynurenine => L-Kynurenine. L-Formylkynurenine + H2O <=> Formate + L-Kynurenine (R01959, EC 3.5.1.9). Catalysed by arylformamidase: Afmid (117711246).
3. L-Kynurenine => 3-Hydroxy-L-kynurenine. L-Kynurenine + Oxygen + NADPH + H+ <=> 3-Hydroxy-L-kynurenine + NADP+ + H2O (R01960, EC 1.14.13.9). Catalysed by kynurenine 3-monooxygenase: Kmo (117721855).
4. 3-Hydroxy-L-kynurenine => 3-Hydroxyanthranilate. 3-Hydroxy-L-kynurenine + H2O <=> 3-Hydroxyanthranilate + L-Alanine (R02668, EC 3.7.1.3). Catalysed by kynureninase: Kynu (117704023).
5. 3-Hydroxyanthranilate => 2-Amino-3-carboxymuconate semialdehyde. 3-Hydroxyanthranilate + Oxygen <=> 2-Amino-3-carboxymuconate semialdehyde (R02665, EC 1.13.11.6). Catalysed by 3-hydroxyanthranilate 3,4-dioxygenase: Haao (117717222).
6. 2-Amino-3-carboxymuconate semialdehyde => Quinolinate. Quinolinate + H2O <=> 2-Amino-3-carboxymuconate semialdehyde (R04293). Non-enzymatic.
7. Quinolinate => Nicotinate D-ribonucleotide. Nicotinate D-ribonucleotide + Diphosphate + CO2 <=> Quinolinate + 5-Phospho-alpha-D-ribose 1-diphosphate (R03348, EC 2.4.2.19). Catalysed by nicotinate-nucleotide pyrophosphorylase (carboxylating): Qprt (117693732).
8. Nicotinate D-ribonucleotide => Deamino-NAD+. ATP + Nicotinate D-ribonucleotide <=> Diphosphate + Deamino-NAD+ (R03005, EC 2.7.7.1, 2.7.7.18). Catalysed by nicotinamide mononucleotide adenylyltransferase: Nmnat3 (117693863), Nmnat1 (117708869), Nmnat2 (117716128).
9. Deamino-NAD+ => NAD+. ATP + Deamino-NAD+ + L-Glutamine + H2O <=> AMP + Diphosphate + NAD+ + L-Glutamate (R00257, EC 6.3.5.1). Catalysed by NAD+ synthase (glutamine-hydrolysing): Nadsyn1 (117697818).

[Reaction sequence 3 (genes listed for only part of it)]
1. 4-Hydroxybenzoate + all-trans-Polyprenyl diphosphate => 4-Hydroxy-3-polyprenylbenzoate. all-trans-Polyprenyl diphosphate + 4-Hydroxybenzoate <=> 4-Hydroxy-3-polyprenylbenzoate + Diphosphate (R05000, EC 2.5.1.39). Catalysed by 4-hydroxybenzoate polyprenyltransferase: Coq2 (143439804).
2. 4-Hydroxy-3-polyprenylbenzoate => 3,4-Dihydroxy-5-polyprenylbenzoate. 4-Hydroxy-3-polyprenylbenzoate + 2 Reduced [2Fe-2S] ferredoxin + Oxygen + 2 H+ <=> 3,4-Dihydroxy-5-polyprenylbenzoate + 2 Oxidized [2Fe-2S] ferredoxin + H2O (R08770, EC 1.14.15.45). Catalysed by 4-hydroxy-3-polyprenylbenzoate 5-hydroxylase / 2-methoxy-6-polyprenylphenol 4-hydroxylase: Coq6 (117697118), Coq6 (143436978).
3. 3,4-Dihydroxy-5-polyprenylbenzoate => 3-Methoxy-4-hydroxy-5-polyprenylbenzoate. 3,4-Dihydroxy-5-polyprenylbenzoate + S-Adenosyl-L-methionine <=> 3-Methoxy-4-hydroxy-5-polyprenylbenzoate + S-Adenosyl-L-homocysteine (R08771, EC 2.1.1.114). Catalysed by polyprenyldihydroxybenzoate methyltransferase / 3-demethylubiquinol 3-O-methyltransferase: Coq3 (143438480).
4. 3-Methoxy-4-hydroxy-5-polyprenylbenzoate => 2-Polyprenyl-6-methoxyphenol. 3-Methoxy-4-hydroxy-5-polyprenylbenzoate <=> 2-Polyprenyl-6-methoxyphenol + CO2 (R08772, EC 4.1.1.130). Catalysed by 4-hydroxy-3-methoxy-5-polyprenylbenzoate decarboxylase: Coq4 (117704108).
5. 2-Polyprenyl-6-methoxyphenol => 2-Methoxy-6-all-trans-polyprenyl-1,4-benzoquinol. 2-Polyprenyl-6-methoxyphenol + 2 Reduced [2Fe-2S] ferredoxin + Oxygen + 2 H+ <=> 2-Methoxy-6-all-trans-polyprenyl-1,4-benzoquinol + 2 Oxidized [2Fe-2S] ferredoxin + H2O (R13426, EC 1.14.15.46). Catalysed by 4-hydroxy-3-polyprenylbenzoate 5-hydroxylase / 2-methoxy-6-polyprenylphenol 4-hydroxylase: Coq6.
6. 2-Methoxy-6-all-trans-polyprenyl-1,4-benzoquinol => 5-Methoxy-2-methyl-3-(all-trans-polyprenyl)benzene-1,4-diol. S-Adenosyl-L-methionine + 2-Methoxy-6-all-trans-polyprenyl-1,4-benzoquinol <=> S-Adenosyl-L-homocysteine + 5-Methoxy-2-methyl-3-(all-trans-polyprenyl)benzene-1,4-diol (R09737, EC 2.1.1.201). Catalysed by 2-methoxy-6-polyprenyl-1,4-benzoquinol methylase: Coq5 (117698356), Coq5 (143437623).
7. 5-Methoxy-2-methyl-3-(all-trans-polyprenyl)benzene-1,4-diol => 2-Polyprenyl-3-methyl-6-methoxy-1,4-benzoquinone. Reaction R13456. No gene is listed for this step.
8. 2-Polyprenyl-3-methyl-6-methoxy-1,4-benzoquinone => 2-Polyprenyl-3-methyl-5-hydroxy-6-methoxy-1,4-benzoquinone. 2-Polyprenyl-3-methyl-6-methoxy-1,4-benzoquinone + NADH + Oxygen <=> 2-Polyprenyl-3-methyl-5-hydroxy-6-methoxy-1,4-benzoquinone + NAD+ + H2O (R13408, EC 1.14.13.253). Catalysed by 3-demethoxyubiquinone 3-hydroxylase (NADH): Coq7 (117701449).
9. 2-Polyprenyl-3-methyl-5-hydroxy-6-methoxy-1,4-benzoquinone => Ubiquinone. 2-Polyprenyl-3-methyl-5-hydroxy-6-methoxy-1,4-benzoquinone + S-Adenosyl-L-methionine <=> Ubiquinone + S-Adenosyl-L-homocysteine (R08781, EC 2.1.1.64). Catalysed by polyprenyldihydroxybenzoate methyltransferase / 3-demethylubiquinol 3-O-methyltransferase: Coq3.

[Reaction sequence 4]
1. D-Glucose 1-phosphate => UDP-glucose. UTP + D-Glucose 1-phosphate <=> Diphosphate + UDP-glucose (R00289, EC 2.7.7.9). Catalysed by UTP--glucose-1-phosphate uridylyltransferase: Ugp2 (117712982).
2. UDP-glucose => UDP-glucuronate. UDP-glucose + H2O + 2 NAD+ <=> UDP-glucuronate + 2 NADH + 2 H+ (R00286, EC 1.1.1.22). Catalysed by UDPglucose 6-dehydrogenase: Ugdh (117712595).
3. UDP-glucuronate => beta-D-Glucuronoside. UDP-glucuronate + ROH <=> UDP + beta-D-Glucuronoside (R01383, EC 2.4.1.17). Catalysed by glucuronosyltransferase: 117712352, 117712566, 117712567, 117712673, 117712689, 117712751, 117712771, 117712815, 117712837, 117712845, 117712855, 117722348, 117722698, 117722699, 117722733, 117722735, 117722736.
4. beta-D-Glucuronoside => D-Glucuronate. H2O + beta-D-Glucuronoside <=> D-Glucuronate + Alcohol (R01478, EC 3.2.1.31). Catalysed by beta-glucuronidase: Gusb (117698310), Gusb (143437846).
5. D-Glucuronate => L-Gulonate. L-Gulonate + NADP+ <=> D-Glucuronate + NADPH + H+ (R01481, EC 1.1.1.2). Catalysed by alcohol dehydrogenase (NADP+): Akr1a1 (117708965).
6. L-Gulonate => L-Gulono-1,4-lactone. L-Gulono-1,4-lactone + H2O <=> L-Gulonate (R02933, EC 3.1.1.17). Catalysed by gluconolactonase: Rgn (117694442).
7. L-Gulono-1,4-lactone => Ascorbate. L-Gulono-1,4-lactone + Oxygen <=> L-xylo-Hexulonolactone + Hydrogen peroxide (R03184, EC 1.1.3.8). Catalysed by L-gulonolactone oxidase: 117705380. Then: Ascorbate <=> L-xylo-Hexulonolactone (R00647). Non-enzymatic. Alternatively: L-Gulono-1,4-lactone + Oxygen <=> Ascorbate + Hydrogen peroxide (R10053, EC 1.1.3.8). Catalysed by L-gulonolactone oxidase: 117705380.

[Reaction sequence 5]
1. IMP => N6-(1,2-Dicarboxyethyl)-AMP. GTP + IMP + L-Aspartate <=> GDP + Orthophosphate + N6-(1,2-Dicarboxyethyl)-AMP (R01135, EC 6.3.4.4). Catalysed by adenylosuccinate synthase: Adss1 (117697537), Adss2 (117721665), Adss1 (143436726).
2. N6-(1,2-Dicarboxyethyl)-AMP => AMP. N6-(1,2-Dicarboxyethyl)-AMP <=> Fumarate + AMP (R01083, EC 4.3.2.2). Catalysed by adenylosuccinate lyase: Adsl (117719158).
3. AMP => ADP. ATP + AMP <=> 2 ADP (R00127, EC 2.7.4.3). Catalysed by adenylate kinase: Ak7 (117697434), Ak8 (117704061), Ak1 (117704205), 117705495, Ak5 (117707707), Ak2 (117709123), Ak4 (117709618), Ak7 (143436804); adenylate kinase: Ak6 (117723750); adenylate/nucleoside-diphosphate kinase: Ak9 (117724784). Alternatively: Nucleoside triphosphate + AMP <=> NDP + ADP (R00333, EC 2.7.4.10). Catalysed by nucleoside-triphosphate--adenylate kinase: Ak3 (117693648).
4. ADP => ATP. ATP + NDP <=> ADP + Nucleoside triphosphate (R00331, EC 2.7.4.6). Catalysed by nucleoside-diphosphate kinase: Nme6 (117693833), 117701571, Nme2 (117710483), Nme1 (117710484), Nme3 (117710647), Nme4 (117711547), Nme7 (117716085); adenylate/nucleoside-diphosphate kinase: Ak9.

[Reaction sequence 6]
1. UMP <=> UDP. ATP + UMP <=> ADP + UDP (R00158, EC 2.7.4.14). Catalysed by UMP-CMP kinase: Cmpk1 (117709254); UMP-CMP kinase 2, mitochondrial: Cmpk2 (117716884).
2. UDP <=> UTP. ATP + UDP <=> ADP + UTP (R00156, EC 2.7.4.6). Catalysed by nucleoside-diphosphate kinase: Nme6, 117701571, Nme2, Nme1, Nme3, Nme4, Nme7; adenylate/nucleoside-diphosphate kinase: Ak9.
3. UTP => CTP. ATP + UTP + Ammonia <=> ADP + Orthophosphate + CTP (R00571, EC 6.3.4.2). Catalysed by CTP synthase: Ctps2 (117694876), Ctps1 (117708873). Alternatively: ATP + UTP + L-Glutamine + H2O <=> ADP + Orthophosphate + CTP + L-Glutamate (R00573, EC 6.3.4.2). Catalysed by CTP synthase: Ctps2, Ctps1.
4. CTP <=> CDP. ATP + CDP <=> ADP + CTP (R00570, EC 2.7.4.6). Catalysed by nucleoside-diphosphate kinase: Nme6, 117701571, Nme2, Nme1, Nme3, Nme4, Nme7; adenylate/nucleoside-diphosphate kinase: Ak9.

[Reaction sequence 7]
1. Tetrahydrofolate => 5,10-Methylenetetrahydrofolate. 5,10-Methylenetetrahydrofolate + Glycine + H2O <=> Tetrahydrofolate + L-Serine (R00945, EC 2.1.2.1). Catalysed by glycine hydroxymethyltransferase: Shmt2 (117696357), Shmt1 (117710463), Shmt2 (143436312).
2. 5,10-Methylenetetrahydrofolate <=> 5,10-Methenyltetrahydrofolate. 5,10-Methylenetetrahydrofolate + NADP+ <=> 5,10-Methenyltetrahydrofolate + NADPH (R01220, EC 1.5.1.5). Catalysed by methylenetetrahydrofolate dehydrogenase (NADP+) / methenyltetrahydrofolate cyclohydrolase / formyltetrahydrofolate synthetase: Mthfd1 (117697507), Mthfd1 (143437083). Alternatively: 5,10-Methylenetetrahydrofolate + NAD+ <=> 5,10-Methenyltetrahydrofolate + NADH (R01218, EC 1.5.1.15). Catalysed by methylenetetrahydrofolate dehydrogenase(NAD+) / 5,10-methenyltetrahydrofolate cyclohydrolase: Mthfd2l (117713165), Mthfd2 (117715560).
3. 5,10-Methenyltetrahydrofolate <=> 10-Formyltetrahydrofolate. 5,10-Methenyltetrahydrofolate + H2O <=> 10-Formyltetrahydrofolate + H+ (R01655, EC 3.5.4.9). Catalysed by methylenetetrahydrofolate dehydrogenase (NADP+) / methenyltetrahydrofolate cyclohydrolase / formyltetrahydrofolate synthetase: Mthfd1; methylenetetrahydrofolate dehydrogenase(NAD+) / 5,10-methenyltetrahydrofolate cyclohydrolase: Mthfd2l, Mthfd2.
4. 10-Formyltetrahydrofolate => Tetrahydrofolate. Tetrahydrofolate + Formate + ATP <=> ADP + Orthophosphate + 10-Formyltetrahydrofolate (R00943, EC 6.3.4.3). Catalysed by methylenetetrahydrofolate dehydrogenase (NADP+) / methenyltetrahydrofolate cyclohydrolase / formyltetrahydrofolate synthetase: Mthfd1; monofunctional C1-tetrahydrofolate synthase, mitochondrial: Mthfd1l (117700238), Mthfd1l (143440116).

[Reaction sequence 8]
1. Pantothenate => D-4'-Phosphopantothenate. ATP + Pantothenate <=> ADP + D-4'-Phosphopantothenate (R03018, EC 2.7.1.33). Catalysed by type II pantothenate kinase: Pank1 (117693656), Pank2 (117702637), Pank3 (117710852).
2. D-4'-Phosphopantothenate => (R)-4'-Phosphopantothenoyl-L-cysteine. ATP + D-4'-Phosphopantothenate + L-Cysteine <=> AMP + Diphosphate + (R)-4'-Phosphopantothenoyl-L-cysteine (R04230, EC 6.3.2.51). Catalysed by phosphopantothenate---cysteine ligase (ATP): Ppcs (117709274).
3. (R)-4'-Phosphopantothenoyl-L-cysteine => Pantetheine 4'-phosphate. (R)-4'-Phosphopantothenoyl-L-cysteine <=> Pantetheine 4'-phosphate + CO2 (R03269, EC 4.1.1.36). Catalysed by phosphopantothenoylcysteine decarboxylase: Ppcdc (143439354).
4. Pantetheine 4'-phosphate => Dephospho-CoA. ATP + Pantetheine 4'-phosphate <=> Diphosphate + Dephospho-CoA (R03035, EC 2.7.7.3). Catalysed by phosphopantetheine adenylyltransferase / dephospho-CoA kinase: Coasy (117710090).
5. Dephospho-CoA => CoA. ATP + Dephospho-CoA <=> ADP + CoA (R00130, EC 2.7.1.24). Catalysed by phosphopantetheine adenylyltransferase / dephospho-CoA kinase: Coasy.

[Reaction sequence 9]
1. GTP => (8S)-3',8-Cyclo-7,8-dihydroguanosine 5'-triphosphate. GTP + S-Adenosyl-L-methionine + Reduced acceptor <=> (8S)-3',8-Cyclo-7,8-dihydroguanosine 5'-triphosphate + 5'-Deoxyadenosine + L-Methionine + Acceptor (R09394, EC 4.1.99.22). Catalysed by GTP 3',8-cyclase / cyclic pyranopterin monophosphate synthase: Mocs1 (117722677).
2. (8S)-3',8-Cyclo-7,8-dihydroguanosine 5'-triphosphate => Precursor Z. (8S)-3',8-Cyclo-7,8-dihydroguanosine 5'-triphosphate + H2O <=> Precursor Z + Diphosphate (R11372, EC 4.6.1.17). Catalysed by GTP 3',8-cyclase / cyclic pyranopterin monophosphate synthase: Mocs1.
3. Precursor Z => Molybdopterin. Precursor Z + 2 Thiocarboxy-[sulfur-carrier protein] <=> Molybdopterin + 2 Sulfur-carrier protein (R09395, EC 2.8.1.12). Catalysed by molybdopterin synthase catalytic subunit: Mocs2 (117724010).
4. Molybdopterin => Adenylated molybdopterin. ATP + Molybdopterin <=> Diphosphate + Adenylated molybdopterin (R09726, EC 2.7.7.75). Catalysed by gephyrin: Gphn (117697224), Gphn (143437066).
5. Adenylated molybdopterin => Molybdoenzyme molybdenum cofactor. Adenylated molybdopterin + Molybdate <=> Molybdoenzyme molybdenum cofactor + AMP + H2O (R09735, EC 2.10.1.1). Catalysed by gephyrin: Gphn.

[Reaction sequence 10]
1. Octanoyl-[acp] => [Glycine cleavage system H]-N6-octanoyl-L-lysine. Octanoyl-[acp] + Glycine cleavage system H <=> [Glycine cleavage system H]-N6-octanoyl-L-lysine + Acyl-carrier protein (R12428, EC 2.3.1.181). Catalysed by lipoyl(octanoyl) transferase 2: Lipt2 (117714252).
2. [Glycine cleavage system H]-N6-octanoyl-L-lysine => Dihydrolipoylprotein. [Glycine cleavage system H]-N6-octanoyl-L-lysine + [Fe-S] cluster scaffold protein carrying a [4Fe-4S]2+ cluster + 2 S-Adenosyl-L-methionine + 2 Reduced [2Fe-2S] ferredoxin + 8 H+ <=> Dihydrolipoylprotein + [Fe-S] cluster scaffold protein + 2 Hydrogen sulfide + 4 Fe2+ + 2 L-Methionine + 2 5'-Deoxyadenosine + 2 Oxidized [2Fe-2S] ferredoxin (R12424, EC 2.8.1.8). Catalysed by lipoyl synthase: Lias (117712858).
3. Dihydrolipoylprotein => Enzyme N6-(dihydrolipoyl)lysine. Dihydrolipoylprotein + Lipoyl-carrier protein E2 <=> Glycine cleavage system H + Enzyme N6-(dihydrolipoyl)lysine (R12432, EC 2.3.1.204). Catalysed by lipoyltransferase 1: Lipt1 (117722442).

[Reaction sequence 11]
1. L-Glutamate => gamma-L-Glutamyl-L-cysteine. ATP + L-Glutamate + L-Cysteine <=> ADP + Orthophosphate + gamma-L-Glutamyl-L-cysteine (R00894, EC 6.3.2.2). Catalysed by glutamate---cysteine ligase catalytic subunit: Gclc (117712805); glutamate---cysteine ligase regulatory subunit: Gclm (117707820).
2. gamma-L-Glutamyl-L-cysteine => Glutathione. ATP + gamma-L-Glutamyl-L-cysteine + Glycine <=> ADP + Orthophosphate + Glutathione (R00497, EC 6.3.2.3). Catalysed by glutathione synthase: Gss (117704356).

[Reaction sequence 12]
1. L-Glutamine => Carbamoyl phosphate. 2 ATP + L-Glutamine + HCO3- + H2O <=> 2 ADP + Orthophosphate + L-Glutamate + Carbamoyl phosphate (R00575, EC 6.3.5.5). Catalysed by carbamoyl-phosphate synthase / aspartate carbamoyltransferase / dihydroorotase: Cad (117716943).
2. Carbamoyl phosphate => N-Carbamoyl-L-aspartate. Carbamoyl phosphate + L-Aspartate <=> Orthophosphate + N-Carbamoyl-L-aspartate (R01397, EC 2.1.3.2). Catalysed by carbamoyl-phosphate synthase / aspartate carbamoyltransferase / dihydroorotase: Cad.
3. N-Carbamoyl-L-aspartate => (S)-Dihydroorotate. (S)-Dihydroorotate + H2O <=> N-Carbamoyl-L-aspartate (R01993, EC 3.5.2.3). Catalysed by carbamoyl-phosphate synthase / aspartate carbamoyltransferase / dihydroorotase: Cad.
4. (S)-Dihydroorotate => Orotate. (S)-Dihydroorotate + Quinone <=> Orotate + Hydroquinone (R01868, EC 1.3.5.2). Catalysed by dihydroorotate dehydrogenase: Dhodh (117723539).
5. Orotate + 5-Phospho-alpha-D-ribose 1-diphosphate => Orotidine 5'-phosphate. Orotidine 5'-phosphate + Diphosphate <=> Orotate + 5-Phospho-alpha-D-ribose 1-diphosphate (R01870, EC 2.4.2.10). Catalysed by uridine monophosphate synthetase: 117701581, Umps (117718115).
6. Orotidine 5'-phosphate => UMP. Orotidine 5'-phosphate <=> UMP + CO2 (R00965, EC 4.1.1.23). Catalysed by uridine monophosphate synthetase: 117701581, Umps.

[Reaction sequence 13 (genes listed for only part of it)]
1. L-Glutamyl-tRNA(Glu) => (S)-4-Amino-5-oxopentanoate. Reaction R04109. No gene is listed for this step.
2. (S)-4-Amino-5-oxopentanoate => 5-Aminolevulinate. Reaction R02272. No gene is listed for this step.
3. 5-Aminolevulinate => Porphobilinogen. Reaction R00036 (Alad), as in step 2 of reaction sequence 1.
4. Porphobilinogen => Hydroxymethylbilane. Reaction R00084 (Hmbs), as in step 3 of reaction sequence 1.
5. Hydroxymethylbilane => Uroporphyrinogen III. Reaction R03165 (Uros), as in step 4 of reaction sequence 1.
6. Uroporphyrinogen III => Coproporphyrinogen III. Reaction R03197 (Urod), as in step 5 of reaction sequence 1.
7. Coproporphyrinogen III => Coproporphyrin III. Coproporphyrinogen III + 3 Oxygen <=> Coproporphyrin III + 3 Hydrogen peroxide (R04178, EC 1.3.3.15). Catalysed by protoporphyrinogen/coproporphyrinogen III oxidase: Ppox.
8. Coproporphyrin III => Fe-coproporphyrin III. Fe-coproporphyrin III + 2 H+ <=> Coproporphyrin III + Fe2+ (R11329, EC 4.99.1.9). Catalysed by protoporphyrin/coproporphyrin ferrochelatase: Fech.
9. Fe-coproporphyrin III => Heme. Reaction R11522. No gene is listed for this step.

[Reaction sequence 14 (genes listed for only part of it)]
1. L-Aspartate => Iminoaspartate. L-Aspartate + NAD+ <=> Iminoaspartate + NADH + H+ (R07410, EC 1.4.1.21). Catalysed by aspartate dehydrogenase: Aspdh (117720258). Alternatively: L-Aspartate + NADP+ <=> Iminoaspartate + NADPH + H+ (R07407, EC 1.4.1.21). Catalysed by aspartate dehydrogenase: Aspdh.
2. Iminoaspartate => Quinolinate. Reaction R04292. No gene is listed for this step.
3. Quinolinate => Nicotinate D-ribonucleotide. Reaction R03348 (Qprt), as in step 7 of reaction sequence 2.
4. Nicotinate D-ribonucleotide => Deamino-NAD+. Reaction R03005 (Nmnat3, Nmnat1, Nmnat2), as in step 8 of reaction sequence 2.
5. Deamino-NAD+ => NAD+. Reaction R00257 (Nadsyn1), as in step 9 of reaction sequence 2.

[Reaction sequence 15]
1. Octanoyl-[acp] => [Lipoyl-carrier protein E2]-N6-octanoyl-L-lysine. Octanoyl-[acp] + Lipoyl-carrier protein E2 <=> [Lipoyl-carrier protein E2]-N6-octanoyl-L-lysine + Acyl-carrier protein (R12427, EC 2.3.1.181). Catalysed by lipoyltransferase 1: Lipt1.
2. [Lipoyl-carrier protein E2]-N6-octanoyl-L-lysine => Enzyme N6-(dihydrolipoyl)lysine. [Lipoyl-carrier protein E2]-N6-octanoyl-L-lysine + [Fe-S] cluster scaffold protein carrying a [4Fe-4S]2+ cluster + 2 S-Adenosyl-L-methionine + 2 Reduced [2Fe-2S] ferredoxin + 8 H+ <=> Enzyme N6-(dihydrolipoyl)lysine + [Fe-S] cluster scaffold protein + 2 Hydrogen sulfide + 4 Fe2+ + 2 L-Methionine + 2 5'-Deoxyadenosine + 2 Oxidized [2Fe-2S] ferredoxin (R12423, EC 2.8.1.8). Catalysed by lipoyl synthase: Lias.
3. From the substrate of step 1: Octanoyl-[acp] => [Glycine cleavage system H]-N6-octanoyl-L-lysine. Reaction R12428 (Lipt2), as in step 1 of reaction sequence 10.
4. [Glycine cleavage system H]-N6-octanoyl-L-lysine => Dihydrolipoylprotein. Reaction R12424 (Lias), as in step 2 of reaction sequence 10.

[Further reactions]
- L-Glutamate => L-Glutamyl-tRNA(Glu). tRNA(Glu) + L-Glutamate + ATP <=> L-Glutamyl-tRNA(Glu) + Diphosphate + AMP (R05578, EC 6.1.1.17). Catalysed by glutamyl-tRNA synthetase: Ears2 (117698159); bifunctional glutamyl/prolyl-tRNA synthetase: Eprs1 (117716513).
- Malonyl-[acp] methyl ester => 3-Ketoglutaryl-[acp] methyl ester. Malonyl-[acp] methyl ester + Malonyl-[acyl-carrier protein] <=> 3-Ketoglutaryl-[acp] methyl ester + CO2 + Acyl-carrier protein (R10115, EC 2.3.1.179). Catalysed by 3-oxoacyl-[acyl-carrier-protein] synthase II: Oxsm (117705001).
- Glutaryl-[acp] methyl ester => 3-Ketopimeloyl-[acp] methyl ester. Glutaryl-[acp] methyl ester + Malonyl-[acyl-carrier protein] <=> 3-Ketopimeloyl-[acp] methyl ester + CO2 + Acyl-carrier protein (R10119, EC 2.3.1.179). Catalysed by 3-oxoacyl-[acyl-carrier-protein] synthase II: Oxsm.
- Riboflavin => FMN. ATP + Riboflavin <=> ADP + FMN (R00549, EC 2.7.1.26). Catalysed by riboflavin kinase: Rfk (117693822).
- FMN => FAD. ATP + FMN <=> Diphosphate + FAD (R00161, EC 2.7.7.2). Catalysed by FAD synthetase: Flad1 (117707306).
- 5-Methoxy-2-methyl-3-(all-trans-polyprenyl)benzene-1,4-diol => 3-Demethylubiquinol. 5-Methoxy-2-methyl-3-(all-trans-polyprenyl)benzene-1,4-diol + Reduced acceptor + Oxygen <=> 3-Demethylubiquinol + Acceptor + H2O (R12067, EC 1.14.99.60). Catalysed by 3-demethoxyubiquinol 3-hydroxylase: Coq7.
- Cob(II)yrinate a,c diamide => Adenosyl cobyrinate a,c diamide. 2 ATP + 2 Cob(II)yrinate a,c diamide + [Reduced NADPH---hemoprotein reductase] <=> 2 Triphosphate + 2 Adenosyl cobyrinate a,c diamide + [Oxidized NADPH---hemoprotein reductase] (R12184, EC 2.5.1.17). Catalysed by cob(I)alamin adenosyltransferase: Mmab (143437597).
- D-Fructose 6-phosphate => D-Mannose 6-phosphate. D-Mannose 6-phosphate <=> D-Fructose 6-phosphate (R00772, EC 5.3.1.8). Catalysed by mannose-6-phosphate isomerase: Mpi (117698976), Mpi (143439343).
- D-Mannose 6-phosphate <=> D-Mannose 1-phosphate (R01818, EC 5.4.2.8). Catalysed by phosphomannomutase: Pmm2 (117710550), Pmm1 (117719126).
- D-Mannose 1-phosphate => GDP-mannose. GTP + D-Mannose 1-phosphate <=> Diphosphate + GDP-mannose (R00885, EC 2.7.7.13). Catalysed by mannose-1-phosphate guanylyltransferase: Gmppb (117693200), Gmppa (117705948).
- Dihydropteroate => Dihydrofolate. ATP + Dihydropteroate + L-Glutamate <=> ADP + Orthophosphate + Dihydrofolate (R02237, EC 6.3.2.17). Catalysed by folylpolyglutamate synthase: Fpgs (117702774).
- Dihydrofolate <=> Tetrahydrofolate. Tetrahydrofolate + NAD+ <=> Dihydrofolate + NADH + H+ (R00936, EC 1.5.1.3). Catalysed by dihydrofolate reductase: Dhfr (143440384).
- Dihydrofolate <=> Tetrahydrofolate. Tetrahydrofolate + NADP+ <=> Dihydrofolate + NADPH + H+ (R00939, EC 1.5.1.3). Catalysed by dihydrofolate reductase: Dhfr.
- 2-Oxo-3-hydroxy-4-phosphobutanoate <=> O-Phospho-4-hydroxy-L-threonine. O-Phospho-4-hydroxy-L-threonine + 2-Oxoglutarate <=> 2-Oxo-3-hydroxy-4-phosphobutanoate + L-Glutamate (R05085, EC 2.6.1.52). Catalysed by phosphoserine aminotransferase: 117703679, Psat1 (117721371).
- Pyridoxine phosphate => Pyridoxal phosphate. Pyridoxine phosphate + Oxygen <=> Hydrogen peroxide + Pyridoxal phosphate (R00278, EC 1.4.3.5). Catalysed by pyridoxamine 5'-phosphate oxidase: Pnpo (117710537).
- Thiamin monophosphate => Thiamine. Thiamin monophosphate + H2O <=> Thiamine + Orthophosphate (R02135, EC 3.1.3.1). Catalysed by alkaline phosphatase: Alpl (117709155), 117722459, 117722466, 117722496, 117722515.
- Thiamine => Thiamin diphosphate. ATP + Thiamine <=> AMP + Thiamin diphosphate (R00619, EC 2.7.6.2). Catalysed by thiamine pyrophosphokinase: Tpk1 (117720715).
- L-Valine <=> 3-Methyl-2-oxobutanoic acid. L-Valine + 2-Oxoglutarate <=> 3-Methyl-2-oxobutanoic acid + L-Glutamate (R01214, EC 2.6.1.42). Catalysed by branched-chain amino acid aminotransferase: Bcat2 (117714336), Bcat1 (117714881).
- 3-Aminopropanal => beta-Alanine. 3-Aminopropanal + NAD+ + H2O <=> beta-Alanine + NADH + H+ (R00904, EC 1.2.1.3). Catalysed by aldehyde dehydrogenase (NAD+): Aldh2 (117697986), Aldh1b1 (117708829), Aldh3a2 (117710937), Aldh2 (143437723).
- 7,8-Dihydroneopterin 3'-triphosphate => 7,8-Dihydroneopterin. 7,8-Dihydroneopterin 3'-triphosphate + 3 H2O <=> 7,8-Dihydroneopterin + 3 Orthophosphate (R04620, EC 3.1.3.1). Catalysed by alkaline phosphatase: Alpl, 117722459, 117722466, 117722496, 117722515.
- Phylloquinol => Vitamin K1 epoxide. Gla protein + Vitamin K1 epoxide + H2O <=> Gla protein precursor + Phylloquinol + CO2 + Oxygen (R05144, EC 4.1.1.90). Catalysed by vitamin K-dependent gamma-carboxylase: Ggcx (117714830).
- Vitamin K1 epoxide => Phylloquinone. Phylloquinone + Oxidized dithiothreitol + H2O <=> Vitamin K1 epoxide + Dithiothreitol (R03511, EC 1.17.4.4). Catalysed by vitamin-K-epoxide reductase (warfarin-sensitive): 117702411, Vkorc1 (117714244), Vkorc1l1 (143437845).
- Phylloquinone => Phylloquinol. Phylloquinone + NADH + H+ <=> Phylloquinol + NAD+ (R03816, EC 1.6.5.2). Catalysed by NAD(P)H dehydrogenase (quinone): Nqo1 (117723471).
- Heme => Heme O. Heme + H2O + trans,trans-Farnesyl diphosphate <=> Heme O + Diphosphate (R07411, EC 2.5.1.141). Catalysed by heme o synthase: Cox10 (117711601).
- Heme O => Heme A. Heme O + H2O + 2 Acceptor <=> Heme A + 2 Reduced acceptor (R07412, EC 1.17.99.9). Catalysed by heme a synthase: Cox15 (117707299).
- GTP => 7,8-Dihydroneopterin 3'-triphosphate. GTP + H2O <=> 7,8-Dihydroneopterin 3'-triphosphate + Formate (R00424, EC 3.5.4.16). Catalysed by GTP cyclohydrolase IA: Gch1 (117706172).
- 6-Pyruvoyltetrahydropterin => Tetrahydrobiopterin. Tetrahydrobiopterin + 2 NADP+ <=> 6-Pyruvoyltetrahydropterin + 2 NADPH + 2 H+ (R08208, EC 1.1.1.153). Catalysed by sepiapterin reductase: 117715315, 117715555.
- Menaquinol => 2,3-Epoxymenaquinone. 2,3-Epoxymenaquinone + Gla protein + H2O <=> Menaquinol + Gla protein precursor + CO2 + Oxygen (R09991, EC 4.1.1.90). Catalysed by vitamin K-dependent gamma-carboxylase: Ggcx.
- 2,3-Epoxymenaquinone => Menaquinone. 2,3-Epoxymenaquinone + Dithiothreitol <=> Menaquinone + Oxidized dithiothreitol + H2O (R09992, EC 1.17.4.4). Catalysed by vitamin-K-epoxide reductase (warfarin-sensitive): 117702411, Vkorc1, Vkorc1l1.
- Menaquinone => Menaquinol. Menaquinone + H+ + NADH <=> Menaquinol + NAD+ (R02964, EC 1.6.5.2). Catalysed by NAD(P)H dehydrogenase (quinone): Nqo1.
- NAD+ => NADP+. ATP + NAD+ <=> ADP + NADP+ (R00104, EC 2.7.1.23). Catalysed by NAD+ kinase: Nadk (117708893), Nadk2 (117723839).
- Dihydrofolate <=> Folate. Dihydrofolate + NAD+ <=> Folate + NADH + H+ (R02235, EC 1.5.1.3). Catalysed by dihydrofolate reductase: Dhfr.
- Folate => Tetrahydrofolate. Tetrahydrofolate + 2 NAD+ <=> Folate + 2 NADH + 2 H+ (R00937, EC 1.5.1.3). Catalysed by dihydrofolate reductase: Dhfr.
- Tetrahydrofolate <=> THF-L-glutamate. ATP + Tetrahydrofolate + L-Glutamate <=> ADP + Orthophosphate + THF-L-glutamate (R00942, EC 6.3.2.17). Catalysed by folylpolyglutamate synthase: Fpgs.
- Folate => Tetrahydrofolate. Tetrahydrofolate + 2 NADP+ <=> Folate + 2 NADPH + 2 H+ (R00940, EC 1.5.1.3). Catalysed by dihydrofolate reductase: Dhfr.
- Dihydrofolate <=> Folate. Dihydrofolate + NADP+ <=> Folate + NADPH + H+ (R02236, EC 1.5.1.3). Catalysed by dihydrofolate reductase: Dhfr.
- Enzyme N6-(dihydrolipoyl)lysine <=> Enzyme N6-(lipoyl)lysine. Enzyme N6-(dihydrolipoyl)lysine + NAD+ <=> Enzyme N6-(lipoyl)lysine + NADH + H+ (R07618, EC 1.8.1.4). Catalysed by dihydrolipoyl dehydrogenase: Dld (117716972).
- beta-Carotene => Retinal. beta-Carotene + Oxygen <=> 2 Retinal (R00032, EC 1.13.11.63). Catalysed by beta-carotene 15,15'-dioxygenase: Bco1 (117723255).
- Pyridoxal <=> Pyridoxal phosphate. Pyridoxal phosphate + H2O <=> Pyridoxal + Orthophosphate (R00173, EC 3.1.3.74). Catalysed by pyridoxal phosphatase: Pdxp (117718853); pyridoxal phosphate phosphatase PHOSPHO2: Phospho2 (117704549).
- Pyridoxal <=> Pyridoxal phosphate. ATP + Pyridoxal <=> ADP + Pyridoxal phosphate (R00174, EC 2.7.1.35). Catalysed by pyridoxine kinase: 117701611, Pdxk (117724398), 117724891.
- L-Methionine => S-Adenosyl-L-methionine. Orthophosphate + Diphosphate + S-Adenosyl-L-methionine <=> ATP + L-Methionine + H2O (R00177, EC 2.5.1.6). Catalysed by S-adenosylmethionine synthetase: Mat1a (117706014), Mat2b (117711318), Mat2a (117714831).
- Nicotinate => Nicotinate D-ribonucleotide. Nicotinate D-ribonucleotide + Diphosphate + ADP + Orthophosphate <=> Nicotinate + 5-Phospho-alpha-D-ribose 1-diphosphate + ATP + H2O + H+ (R01724, EC 6.3.4.21). Catalysed by nicotinate phosphoribosyltransferase: Naprt (117718449).
- Cob(I)alamin => Cobamide coenzyme. ATP + Cob(I)alamin <=> Triphosphate + Cobamide coenzyme (R01492, EC 2.5.1.17). Catalysed by cob(I)alamin adenosyltransferase: Mmab.
- Pyridoxine <=> Pyridoxine phosphate. ATP + Pyridoxine <=> ADP + Pyridoxine phosphate (R01909, EC 2.7.1.35). Catalysed by pyridoxine kinase: 117701611, Pdxk, 117724891.
- Pyridoxine <=> Pyridoxine phosphate. Pyridoxine + Orthophosphate <=> Pyridoxine phosphate + H2O (R01911, EC 3.1.3.74). Catalysed by pyridoxal phosphatase: Pdxp; pyridoxal phosphate phosphatase PHOSPHO2: Phospho2.
- Retinol <=> Retinal. Retinol + NAD+ <=> Retinal + NADH + H+ (R02124, EC 1.1.1.105). Catalysed by 17beta-estradiol 17-dehydrogenase / all-trans-retinol dehydrogenase (NAD+) / 3alpha(17beta)-hydroxysteroid dehydrogenase (NAD+): 117696662, 143436343; all-trans-retinol dehydrogenase (NAD+): 117698699, 143438573.
- 3-(4-Hydroxyphenyl)pyruvate => Homogentisate. 3-(4-Hydroxyphenyl)pyruvate + Oxygen <=> Homogentisate + CO2 (R02521, EC 1.13.11.27). Catalysed by 4-hydroxyphenylpyruvate dioxygenase: Hpd (117698260), Hpd (143437758).
- L-Cysteine => [Enzyme]-S-sulfanylcysteine. [Enzyme]-cysteine + L-Cysteine <=> [Enzyme]-S-sulfanylcysteine + L-Alanine (R07460, EC 2.8.1.7). Catalysed by cysteine desulfurase: Nfs1 (117703054).
- Retinol <=> Retinal. Retinol + NADP+ <=> Retinal + NADPH + H+ (R08379, EC 1.1.1.300). Catalysed by short-chain dehydrogenase/reductase 3: Dhrs3 (117709140); retinol dehydrogenase 11: Rdh11 (117697320), Rdh11 (143437056); retinol dehydrogenase 12: Rdh12 (117697435), Rdh12 (143437054); retinol dehydrogenase 13: Rdh13 (117701086), Rdh13 (143440848).
- 7,8-Dihydrobiopterin => Tetrahydrobiopterin. Tetrahydrobiopterin + NADP+ <=> 7,8-Dihydrobiopterin + NADPH + H+ (R11765, EC 1.5.1.3). Catalysed by dihydrofolate reductase: Dhfr.
- THF-polyglutamate <=> THF-polyglutamate. ATP + THF-polyglutamate(n) + L-Glutamate <=> ADP + Orthophosphate + THF-polyglutamate(n+1) (R04241, EC 6.3.2.17). Catalysed by folylpolyglutamate synthase: Fpgs.
- THF-polyglutamate => Tetrahydrofolate. THF-polyglutamate + (n-1) H2O <=> Tetrahydrofolate + (n-1) L-Glutamate (R04242, EC 3.4.19.9). Catalysed by gamma-glutamyl hydrolase: Ggh (143438491).

This pathway is Biosynthesis of cofactors - Arvicanthis niloticus (African grass rat).
KEGG pathway anu01240
Class: Pathway map

[Modules complete in this genome]
- Ubiquinone biosynthesis, eukaryotes, 4-hydroxybenzoate + polyprenyl-PP => ubiquinone (M00128)
- Ascorbate biosynthesis, animals, glucose-1P => ascorbate (M00129)
- Adenine ribonucleotide biosynthesis, IMP => ADP,ATP (M00049)
- Pyrimidine ribonucleotide biosynthesis, UMP => UDP/UTP,CDP/CTP (M00052)
- C1-unit interconversion, eukaryotes (M00141)
- Glutathione biosynthesis, glutamate => glutathione (M00118)
- Coenzyme A biosynthesis, pantothenate => CoA (M00120)
- Heme biosynthesis, animals and fungi, glycine => heme (M00868)
- Tetrahydrobiopterin biosynthesis, GTP => BH4 (M00842)
- Lipoic acid biosynthesis, eukaryotes, octanoyl-ACP => dihydrolipoyl-H (M00882)
- Lipoic acid biosynthesis, animals and bacteria, octanoyl-ACP => dihydrolipoyl-H => dihydrolipoyl-E2 (M00883)
- Molybdenum cofactor biosynthesis, GTP => molybdenum cofactor (M00880)
- NAD biosynthesis, tryptophan => quinolinate => NAD (M00912)
